Sulfur metabolism in Escherichia coli 99 0670
Subsystem of AGORA2 Escherichia coli 99 0670, a genome-scale metabolic model of Escherichia coli 99 0670, version 2.01. It holds 12 reactions and 21 genes.

1. S-Alkyl-L-cysteine S-oxide alkyl-sulfenate-lyase (ACOASL)
   S-Alkyl-L-cysteine S-oxide <=> 2-aminoacrylic acid + Alkyl sulfenate  (cytosol)
   Genes: WP_001302355.1 or BC77_RS05955

2. thiol-containing-reductant:hydroperoxide oxidoreductase (H2O2OR)
   2 Aryl thiol + Hydroperoxide <=> H2O + alcohol + Oxidized thiol-containing reductant (R-S-S-R)  (cytosol)
   Genes: WP_001068682.1 or WP_000152320.1

3. S-Methyl-3-phospho-1-thio-D-glycerate phosphohydrolase (MPTGPH)
   H2O + S-Methyl-3-phospho-1-thio-D-glycerate <=> H+ + S-Methyl-1-thio-D-glycerate + phosphate  (cytosol)
   Genes: WP_000032691.1 or BC77_RS04490

4. Sulfoacetaldehyde acetyltransferase (SACALDACT), EC 2.3.3.15
   phosphate + Sulfoacetaldehyde => Acetyl phosphate + H+ + Sulfite  (cytosol)
   Genes: WP_001285914.1 or BC77_RS20875

5. sulfite reductase (NADPH2) (SULRi), EC 1.8.1.2
   5 H+ + 3 NADPH + Sulfite => 3 H2O + Hydrogen sulfide + 3 NADP+  (cytosol)
   Genes: 1005423.3.3711_14.peg or 1005423.3.3712_15.peg

6. Thiosulfate thiol sulfurtransferase (TSULST)
   2 Reduced glutathione + thiosulfate(2-) <=> Oxidized glutathione + Hydrogen sulfide + Sulfite  (cytosol)
   Genes: WP_000144581.1
   MetaNetX MNXR84885

7. Thiosulfate Sulfurtransferase (THSFST), EC 2.8.1.1
   hydrogen cyanide + thiosulfate(2-) <=> H+ + Sulfite + thiocyanate  (cytosol)
   Genes: BC77_RS04285
   MetaNetX MNXR68599

8. Sulfate adenyltransferase (SADT2), EC 2.7.7.4
   ATP + GTP + H2O + sulfate => 5-adenylyl sulfate(2-) + GDP + phosphate + Diphosphate  (cytosol)
   Genes: (BC77_RS07210 or WP_000372111.1) and BC77_RS07215
   MetaNetX MNXR69878

9. Taurine dioxygenase (TAUDO), EC 1.14.11.17
   2-Oxoglutarate + O2 + Taurine => Aminoacetaldehyde + CO2 + H+ + Sulfite + Succinate  (cytosol)
   Genes: BC77_RS20695
   MetaNetX MNXR69939

10. FMN-dependent monooxygenase taurine (TFMO2)
   Reduced FMN + O2 + Taurine => Aminoacetaldehyde + FMN + H2O + H+ + Sulfite  (cytosol)
   Genes: BC77_RS17730 or WP_000055981.1
   MetaNetX MNXR82821

11. AMP,sulfite:thioredoxin-disulfide oxidoreductase(adenosine-5-phosphosulfate-forming) (PAAMOR), EC 1.8.4.10
   H2O + Phosphoadenosine phosphosulfate + Reduced thioredoxin => AMP + 2 H+ + phosphate + Sulfite + Oxidized thioredoxin  (cytosol)
   Genes: BC77_RS07160 and unknown gene
   MetaNetX MNXR81713

12. Thioredoxin reductase (EC 1.8.1.9) (TRDRr)
   H+ + NADPH + Oxidized thioredoxin <=> NADP+ + Reduced thioredoxin  (cytosol)
   Genes: WP_000537418.1 or BC77_RS17955
   MetaNetX MNXR84310